One subsystem of CA (cumbof/muODE), a genome-scale metabolic model of an organism or community that the file does not name: 5 reactions and 1 gene.

1. glutamine racemase, EC 5.1.1.10, 5.1.1.1
   L-Glutamine <=> D-Glutamine  (cytosol)
   Genes: AAVN02000009_1_4

2. serine racemase, EC 5.1.1.10, 5.1.1.1
   L-Serine <=> D-Serine  (cytosol)
   Genes: AAVN02000009_1_4

3. ornithine racemase, EC 5.1.1.10, 5.1.1.1
   Ornithine <=> D-Ornithine  (cytosol)
   Genes: AAVN02000009_1_4

4. 2-Amino-3-mercaptopropionic acid racemase, EC 5.1.1.10, 5.1.1.1
   L-Cysteine <=> D-Cysteine  (cytosol)
   Genes: AAVN02000009_1_4

5. amino-acid racemase, EC 5.1.1.10, 5.1.1.1
   L-Amino acid <=> D-Amino acid  (cytosol)
   Genes: AAVN02000009_1_4

Subsystem: vancomycin resistance II